Calvin-Benson-Bassham cycle in an organism or community that the file does not name
Subsystem of Model Exported from COBRA Toolbox (duartetorreserick/Genome-scale_metabolic_reconstruction), a genome-scale metabolic model of an organism or community that the file does not name. It holds 7 reactions and 21 genes.
The model file names no subsystems; reactions are grouped by the subsystem or pathway that their identifiers have in BiGG, VMH, KEGG or MetaCyc, so a group may be only a fragment of its pathway.

- D-ribose 5-phosphate <=> D-ribulose 5-phosphate in the cytosol. D-Ribose-5-phosphate ketol-isomerase (EC 5.3.1.6), encoded by G_PHVUL.007G036500 or G_PHVUL.006G099800 or G_PHVUL.006G122300 or G_PHVUL.006G100600 or G_PHVUL.002G234600.
- D-ribulose 5-phosphate <=> D-xylulose 5-phosphate in the cytosol. D-Ribulose-5-phosphate 3-epimerase (EC 5.1.3.1), encoded by G_PHVUL.003G188800 or G_PHVUL.001G095400.
- ATP + D-ribulose 5-phosphate => H+ + ADP + D-ribulose-1,5-bisphosphate in the cytosol. ATP:D-ribulose-5-phosphate 1-phosphotransferase (EC 2.7.1.19), encoded by G_PHVUL.002G133100.
- H2O + CO2 + D-ribulose-1,5-bisphosphate => 2 H+ + 2 3-phospho-D-glycerate in the cytosol. D-Ribulose 1,5-bisphosphate carboxy-lyase (dimerizing) (EC 4.1.1.39), encoded by G_PHVUL.003G029300 or G_PHVUL.009G144500 or G_PHVUL.011G089000 or G_PHVUL.004G064800 or G_PHVUL.004G073400 or G_PHVUL.004G121633 or G_PHVUL.004G073450.
- glycerone phosphate + D-erythrose 4-phosphate => D-sedoheptulose 1,7-bisphosphate in the cytosol. Sedoheptulose 1,7-bisphosphate D-glyceraldehyde-3-phosphate-lyase (EC 4.1.2.-), no gene assigned.
- H2O + D-sedoheptulose 1,7-bisphosphate => phosphate + D-sedoheptulose 7-phosphate in the cytosol. Sedoheptulose 1,7-bisphosphate 1-phosphohydrolase (EC 3.1.3.37), encoded by G_PHVUL.001G240200.
- H2O + beta-D-fructose 1,6-bisphosphate => phosphate + beta-D-fructofuranose 6-phosphate in the cytosol. D-fructose 1,6-diphosphatase (EC 3.1.3.11), encoded by G_PHVUL.008G112000 or G_PHVUL.004G095800 or G_PHVUL.004G128900 or G_PHVUL.007G079500 or G_PHVUL.002G213400.